Carbapenem biosynthesis - Treponema pallidum subsp. pallidum Sea 81-4
KEGG pathway tpas00332
Organism: Treponema pallidum subsp. pallidum Sea 81-4 (Prokaryotes > Bacteria > Spirochaetota > Treponema)
The steps and any description are KEGG's general ones. This genome's genes are matched to them by orthology.
Only part of this genome's gene assignments is listed here.
Class: Metabolism > Biosynthesis of other secondary metabolites

Carbapenems are broad-spectrum beta-lactam antibiotics, which are often considered as the antibiotics of last resort. A naturally occurring carbapenem, thienamycin, was first discovered in Streptomyces cattleya. This diagram shows how a simple carbapenem, carbapenem-3-carboxylate, is synthesized from malonyl-CoA and pyrroline-5-carboxylate. For structurally complex carbapenems, such as thienamycin, olivanic acid, epi-thienamycin and carbapenems of the OA-6129 group, uncertainty remains about the mechanism and timing for the inversion of the C-5 carbapenam bridgehead, the desaturation of the C-2/C-3 bond and the attachment of the C-2 and C-6 side chains.

Reactions:
L-Glutamate => L-Glutamyl 5-phosphate. ATP + L-Glutamate <=> ADP + L-Glutamyl 5-phosphate (R00239, EC 2.7.2.11). Catalysed by glutamate 5-kinase: TPSea814_000351.
L-Glutamyl 5-phosphate => L-Glutamate 5-semialdehyde. L-Glutamate 5-semialdehyde + Orthophosphate + NADP+ <=> L-Glutamyl 5-phosphate + NADPH + H+ (R03313, EC 1.2.1.41). Catalysed by glutamate-5-semialdehyde dehydrogenase: proA (TPSea814_000350).
